Pathway: Biosynthesis of nucleotide sugars - Podospora pseudocomata
KEGG pathway ppsd01250
Organism: Podospora pseudocomata (Eukaryotes > Fungi > Ascomycetes > Sordariomycetes)
The steps and any description are KEGG's general ones. This genome's genes are matched to them by orthology.
Class: Pathway map

[UDP-GlcNAc biosynthesis, eukaryotes, Fru-6P => UDP-GlcNAc (module M00892, complete in this genome)]
(1) D-Fructose 6-phosphate => D-Glucosamine 6-phosphate. L-Glutamine + D-Fructose 6-phosphate <=> L-Glutamate + D-Glucosamine 6-phosphate (R00768, EC 2.6.1.16). Catalysed by glutamine---fructose-6-phosphate transaminase (isomerizing): GFA1 (87906165).
(2) D-Glucosamine 6-phosphate => N-Acetyl-D-glucosamine 6-phosphate. Acetyl-CoA + D-Glucosamine 6-phosphate <=> CoA + N-Acetyl-D-glucosamine 6-phosphate (R02058, EC 2.3.1.4). Catalysed by glucosamine-phosphate N-acetyltransferase: GNA1 (87906445).
(3) N-Acetyl-D-glucosamine 6-phosphate <=> N-Acetyl-alpha-D-glucosamine 1-phosphate (R08193, EC 5.4.2.3). Catalysed by phosphoacetylglucosamine mutase: PCM1 (87905314).
(4) N-Acetyl-alpha-D-glucosamine 1-phosphate => UDP-N-acetyl-alpha-D-glucosamine. UTP + N-Acetyl-alpha-D-glucosamine 1-phosphate <=> Diphosphate + UDP-N-acetyl-alpha-D-glucosamine (R00416, EC 2.7.7.23). Catalysed by UDP-N-acetylglucosamine/UDP-N-acetylgalactosamine diphosphorylase: UAP1 (87904522).

[GDP-Man biosynthesis, Man => GDP-Man (module M01015, complete in this genome)]
(1) D-Mannose => D-Mannose 6-phosphate. ATP + D-Mannose <=> ADP + D-Mannose 6-phosphate (R01326, EC 2.7.1.1). Catalysed by hexokinase: hxk1 (87904983), GLK1 (87905838), NAG5 (87910232).
(2) D-Mannose 6-phosphate <=> D-Mannose 1-phosphate (R01818, EC 5.4.2.8). Catalysed by phosphomannomutase: PMM1 (87905058).
(3) D-Mannose 1-phosphate => GDP-mannose. GTP + D-Mannose 1-phosphate <=> Diphosphate + GDP-mannose (R00885, EC 2.7.7.13). Catalysed by mannose-1-phosphate guanylyltransferase: QC762_405270 (87909891), MPG1 (87910144).

[UDP-Gal biosynthesis, Gal => UDP-Gal (module M00554, complete in this genome)]
(1) alpha-D-Galactose => alpha-D-Galactose 1-phosphate. ATP + alpha-D-Galactose <=> ADP + alpha-D-Galactose 1-phosphate (R01092, EC 2.7.1.6). Catalysed by galactokinase: GAL1 (87908519).
(2) alpha-D-Galactose 1-phosphate => UDP-alpha-D-galactose. UDP-glucose + alpha-D-Galactose 1-phosphate <=> D-Glucose 1-phosphate + UDP-alpha-D-galactose (R00955, EC 2.7.7.12). Catalysed by UDPglucose--hexose-1-phosphate uridylyltransferase: GAL7 (87912250).

[UDP-Galf biosynthesis, UDP-Glc => UDP-Galf (module M01004, complete in this genome)]
(1) UDP-glucose <=> UDP-alpha-D-galactose (R00291, EC 5.1.3.2). Catalysed by UDP-glucose 4-epimerase: GAL10 (87906665), QC762_402210 (87909578).
(2) UDP-alpha-D-galactose <=> UDP-alpha-D-galactofuranose (R00505, EC 5.4.99.9). Catalysed by UDP-galactopyranose mutase: QC762_308490 (87909050).

[UDP-Glc biosynthesis, Glc => UDP-Glc (module M00549, partly present)]
(1) alpha-D-Glucose => alpha-D-Glucose 6-phosphate. ATP + alpha-D-Glucose <=> ADP + alpha-D-Glucose 6-phosphate (R01786, EC 2.7.1.1). Catalysed by hexokinase: hxk1, GLK1, NAG5.
(2) alpha-D-Glucose 6-phosphate => D-Glucose 1-phosphate. D-Glucose 1-phosphate <=> alpha-D-Glucose 6-phosphate (R00959, EC 5.4.2.2). Catalysed by phosphoglucomutase: PGM2 (87905751).
(3) D-Glucose 1-phosphate => UDP-glucose. Reaction R00289. No gene is listed for this step.

[UDP-L-Rha biosynthesis, UDP-Glc => UDP-L-Rha (module M01021, partly present)]
(1) UDP-glucose => UDP-4-dehydro-6-deoxy-D-glucose. Reaction R00293. No gene is listed for this step.
(2) UDP-4-dehydro-6-deoxy-D-glucose <=> UDP-4-keto-rhamnose (R08704, EC 1.1.1.-, 5.1.3.-). Catalysed by 3,5-epimerase/4-reductase: QC762_504950 (87910830).
(3) UDP-4-keto-rhamnose => UDP-L-rhamnose. UDP-4-keto-rhamnose + NADPH + H+ <=> UDP-L-rhamnose + NADP+ (R08705, EC 1.1.1.-). Catalysed by 3,5-epimerase/4-reductase: QC762_504950.

[Further reactions]
D-Fructose 6-phosphate <=> D-Mannose 6-phosphate. D-Mannose 6-phosphate <=> D-Fructose 6-phosphate (R00772, EC 5.3.1.8). Catalysed by mannose-6-phosphate isomerase: PMI1 (87908187), QC762_501390 (87910469).
N-Acetyl-alpha-D-galactosamine 1-phosphate => UDP-N-acetyl-D-galactosamine. UTP + N-Acetyl-alpha-D-galactosamine 1-phosphate <=> Diphosphate + UDP-N-acetyl-D-galactosamine (R10183, EC 2.7.7.83). Catalysed by UDP-N-acetylglucosamine/UDP-N-acetylgalactosamine diphosphorylase: UAP1.
UDP-glucose => UDP-glucuronate. UDP-glucose + H2O + 2 NAD+ <=> UDP-glucuronate + 2 NADH + 2 H+ (R00286, EC 1.1.1.22). Catalysed by UDPglucose 6-dehydrogenase: QC762_703360 (87913094).
myo-Inositol => D-Glucuronate. myo-Inositol + Oxygen <=> D-Glucuronate + H2O (R01184, EC 1.13.99.1). Catalysed by inositol oxygenase: QC762_001080 (87902410).
alpha-D-Glucose 6-phosphate <=> D-Fructose 6-phosphate (R13199, EC 5.3.1.9). Catalysed by glucose-6-phosphate isomerase: PGI1 (87912498).
D-Fructose => D-Fructose 6-phosphate. ATP + D-Fructose <=> ADP + D-Fructose 6-phosphate (R00760, EC 2.7.1.1). Catalysed by hexokinase: hxk1, GLK1, NAG5.
D-Glucosamine => D-Glucosamine 6-phosphate. ATP + D-Glucosamine <=> ADP + D-Glucosamine 6-phosphate (R01961, EC 2.7.1.1). Catalysed by hexokinase: hxk1, GLK1, NAG5.

[Modules complete in this genome]
UDP-Gal biosynthesis, Gal => UDP-Gal (M00554)
UDP-GlcNAc biosynthesis, eukaryotes, Fru-6P => UDP-GlcNAc (M00892)
UDP-Galf biosynthesis, UDP-Glc => UDP-Galf (M01004)
GDP-Man biosynthesis, Man => GDP-Man (M01015)
GDP-Man biosynthesis, Fru-6P => GDP-Man (M01000)
